Path2Models BMID000000140455: Phenylpropanoid biosynthesis
Organism: Intrasporangium calvum (strain ATCC 23552 / DSM 43043 / JCM 3097 / NBRC 12989 / 7 KIP)
5 reactions and 3 genes.
The model assigns no subsystems; reactions are grouped by the KEGG pathway of their KEGG reaction, so a group may be only a fragment of its pathway. Arrows are two-way because the pipeline did not curate directions.

reaction | equation | compartment | EC | gene rule | PMID
Donor:hydrogen-peroxide oxidoreductase | 4-hydroxycinnamyl alcohol <=> p-hydroxyphenyl lignin | intracellular | 1.11.1.21, 1.11.1.7 | Intca_0580 | -
Donor:hydrogen-peroxide oxidoreductase | coniferol <=> guaiacyl lignin | intracellular | 1.11.1.21, 1.11.1.7 | Intca_0580 | -
Donor:hydrogen-peroxide oxidoreductase | sinapyl alcohol <=> syringal lignin | intracellular | 1.11.1.21, 1.11.1.7 | Intca_0580 | -
beta-D-Glucosyl-2-coumarinate glucohydrolase | H2O + cis-beta-D-glucosyl-2-hydroxycinnamate <=> cis-2-coumarate + D-glucopyranose | intracellular | 3.2.1.21 | Intca_2468 or Intca_3612 | -
R04999 | H2O + coumarin <=> H(+) + cis-2-coumarate | intracellular | - | - | -